Path2Models BMID000000141405: Terpenoid backbone biosynthesis
Organism: Acinetobacter baumannii (strain AYE)
17 reactions and 23 genes.
The model assigns no subsystems; reactions are grouped by the KEGG pathway of their KEGG reaction, so a group may be only a fragment of its pathway. Arrows are two-way because the pipeline did not curate directions.

reaction | equation | compartment | EC | gene rule | PMID
MNXR341_i: Acetyl-CoA:acetyl-CoA C-acetyltransferase | CoA + acetoacetyl-CoA(4-) <=> 2 acetyl-CoA(4-) | intracellular | 2.3.1.16, 2.3.1.9 | ABAYE0629 or ABAYE0638 or ABAYE1513 or ABAYE1916 or ABAYE2307 | -
MNXR1819_i: 1-Deoxy-D-xylulose-5-phosphate pyruvate-lyase (carboxylating) | H(+) + pyruvate + D-glyceraldehyde 3-phosphate <=> CO(2) + 1-deoxy-D-xylulose 5-phosphate(2-) | intracellular | 2.2.1.7 | ABAYE0381 or MetaCyc_GJXF_378_MONOMER | -
MNXR1818_i: 1-Deoxy-D-xylulose-5-phosphate isomeroreductase | H(+) + NADPH + 1-deoxy-D-xylulose 5-phosphate(2-) <=> 2-C-methyl-D-erythritol 4-phosphate(2-) + NADP(+) | intracellular | 1.1.1.267 | ABAYE1581 or MetaCyc_GJXF_1538_MONOMER | -
MNXR3483_i: CTP: 2-C-Methyl-D-erythritol 4-phosphate cytidylyltransferase | H(+) + diphosphate(3-) + 4-CDP-2-C-methyl-D-erythritol(2-) <=> H(+) + 2-C-methyl-D-erythritol 4-phosphate(2-) + CTP(3-) | intracellular | 2.7.7.60 | ABAYE1672 or MetaCyc_GJXF_1625_MONOMER | -
MNXR57608_i: dimethyallyl diphosphate:NADP+ oxidoreductase | Dimethylallyl diphosphate + H2O + NADP(+) <=> H(+) + NADPH + 1-hydroxy-2-methyl-2-(E)-butenyl 4-diphosphate | intracellular | 1.17.1.2 | ABAYE0313 or MetaCyc_GJXF_313_MONOMER | -
MNXR57061_i: (E)-4-hydroxy-3-methylbut-2-en-1-yl-diphosphate:oxidized ferredoxin oxidoreductase (hydrating) | H(+) + 2-C-methyl-D-erythritol 2,4-cyclic diphosphate(2-) + 2 reduced ferredoxin <=> 2 oxidized ferredoxin + H2O + 1-hydroxy-2-methyl-2-(E)-butenyl 4-diphosphate | intracellular | 1.17.7.1 | ABAYE3263 or MetaCyc_GJXF_3149_MONOMER | -
MNXR55241_i: R08210 | Dimethylallyl diphosphate + H2O + NAD(+) <=> H(+) + NADH(2-) + 1-hydroxy-2-methyl-2-(E)-butenyl 4-diphosphate | intracellular | 1.17.1.2 | ABAYE0313 | -
MNXR57060_i: isopentenyl-diphosphate:NAD(P)+ oxidoreductase | H2O + NADP(+) + Isopentenyl diphosphate <=> H(+) + NADPH + 1-hydroxy-2-methyl-2-(E)-butenyl 4-diphosphate | intracellular | 1.17.1.2 | ABAYE0313 or MetaCyc_GJXF_313_MONOMER | -
MNXR55660_i: isopentenyl-diphosphate:NAD+ oxidoreductase | H2O + NAD(+) + Isopentenyl diphosphate <=> H(+) + NADH(2-) + 1-hydroxy-2-methyl-2-(E)-butenyl 4-diphosphate | intracellular | 1.17.1.2 | ABAYE0313 | -
MNXR7098_i: 2-trans,6-trans-farnesol:NADP+ 1-oxidoreductase | H(+) + (2E,6E)-farnesal + NADPH <=> (2E,6E)-farnesol + NADP(+) | intracellular | 1.1.1.216 | - | -
MNXR3474_i: 2-Phospho-4-(cytidine 5'-diphospho)-2-C-methyl-D-erythritol CMP-lyase (cyclizing) | 4-CDP-2-C-methyl-D-erythritol 2-phosphate <=> 2-C-methyl-D-erythritol 2,4-cyclic diphosphate(2-) + CMP | intracellular | 4.6.1.12 | ABAYE1569 or MetaCyc_GJXF_1527_MONOMER | -
MNXR55657_i: Isopentenyl-diphosphate delta3-delta2-isomerase | Dimethylallyl diphosphate <=> Isopentenyl diphosphate | intracellular | 5.3.3.2 | - | -
MNXR55238_i: GPPSYN-RXN | Dimethylallyl diphosphate + Isopentenyl diphosphate <=> Geranyl diphosphate + diphosphate(3-) | intracellular | 2.5.1.1, 2.5.1.10, 2.5.1.29 | ABAYE0722 | -
MNXR55607_i: Geranyl-diphosphate:isopentenyl-diphosphate geranyltrans-transferase | Geranyl diphosphate + Isopentenyl diphosphate <=> diphosphate(3-) + Farnesyl diphosphate | intracellular | 2.5.1.1, 2.5.1.10, 2.5.1.29 | ABAYE0722 or MetaCyc_GJXF_728_MONOMER | -
MNXR55990_i: (2E,6E)-farnesyl-diphosphate:isopentenyl-diphosphate cistransferase (adding 8 isopentenyl units) | Farnesyl diphosphate + 8 Isopentenyl diphosphate <=> 8 diphosphate(3-) + Undecaprenyl diphosphate | intracellular | 2.5.1.31 | ABAYE1579 or MetaCyc_GJXF_1536_MONOMER | -
MNXR55805_i: (2E,6E)-farnesyl-diphosphate:isopentenyl-diphosphate farnesyltranstransferase (adding 5 isopentenyl units) | Farnesyl diphosphate + 5 Isopentenyl diphosphate <=> 5 diphosphate(3-) + all-trans-Octaprenyl diphosphate | intracellular | 2.5.1.90 | ABAYE0751 or MetaCyc_GJXF_756_MONOMER | -
MNXR1102_i: ATP:4-(Cytidine 5'-diphospho)-2-C-methyl-D-erythritol 2-phosphotransferase | H(+) + 4-CDP-2-C-methyl-D-erythritol 2-phosphate + ADP <=> 4-CDP-2-C-methyl-D-erythritol(2-) + ATP | intracellular | 2.7.1.148 | - | -